One subsystem of ReconX (opencobra/cobratoolbox), a genome-scale metabolic model of an organism or community that the file does not name: 64 reactions and 10 genes.

1. RE1077, EC 5.3.99.5
   Prostaglandin H2 <=> malonic dialdehyde + 12S-HHT  (cytosol)
   Genes: '6916'

2. RE1978, EC 3.1.-.-
   water + Anandamide <=> arachidonate + Ethanolamine  (cytosol)
   Genes: '5207;5208'

3. RE3449
   arachidonate + superoxide <=> 9-peroxy-5Z,7E,11Z,14Z-eicosatetraenoate  (cytosol)
   Genes: ''

4. RE3451
   dioxygen + L-ascorbic acid + 9-peroxy-5Z,7E,11Z,14Z-eicosatetraenoate => Monodehydroascorbate + 9,11-cycloperoxy-5-hydroperoxy-6E,14Z-eicosadienoate  (cytosol)
   Genes: ''

5. RE3450
   2 proton + L-ascorbic acid + 9,11-cycloperoxy-5-hydroperoxy-6E,14Z-eicosadienoate <=> water + dehydroascorbic acid + 5,9,11-trihydroxyprosta-6E,14Z-dien-1-oate  (cytosol)
   Genes: ''

6. RE3456
   2 proton + L-ascorbic acid + 5,9-cyclo-6,8-cycloperoxy-12-hydroperoxy-(10E,14Z)-eicosadienoic acid <=> water + dehydroascorbic acid + 5,9-cyclo-6,8,12-trihydroxy-(10E,14Z)-eicosadienoic acid  (cytosol)
   Genes: ''

7. RE3452
   arachidonate + superoxide <=> 12-peroxy-5Z,8Z,10E,14Z-eicosatetraenoate  (cytosol)
   Genes: ''

8. RE3454
   dioxygen + L-ascorbic acid + 12-peroxy-5Z,8Z,10E,14Z-eicosatetraenoate => Monodehydroascorbate + 11,15-cyclo-12,14-cycloperoxy-8-hydroperoxy-5Z,9E-eicosadienoic  (cytosol)
   Genes: ''

9. RE3453
   4 proton + 11,15-cyclo-12,14-cycloperoxy-8-hydroperoxy-5Z,9E-eicosadienoic <=> water + 11,15-cyclo-8,12,14-trihydroxy-(5Z,9E)-eicosadienoic acid  (cytosol)
   Genes: ''

10. RE3455
   dioxygen + arachidonate => 8-peroxy-5Z,9E,11Z,14Z-eicosatetraenoate  (cytosol)
   Genes: ''

11. RE3457
   dioxygen + L-ascorbic acid + 8-peroxy-5Z,9E,11Z,14Z-eicosatetraenoate => Monodehydroascorbate + 5,9-cyclo-6,8-cycloperoxy-12-hydroperoxy-(10E,14Z)-eicosadienoic acid  (cytosol)
   Genes: ''

12. RE3458
   arachidonate + superoxide <=> 11-peroxy-5Z,8Z,12E,14Z-eicosatetraenoate  (cytosol)
   Genes: ''

13. RE3460
   dioxygen + L-ascorbic acid + 11-peroxy-5Z,8Z,12E,14Z-eicosatetraenoate => Monodehydroascorbate + 9,11-cycloperoxy-15-hydroperoxy-5Z,13E-eicosadienoate  (cytosol)
   Genes: ''

14. RE3459
   4 proton + 9,11-cycloperoxy-15-hydroperoxy-5Z,13E-eicosadienoate <=> water + 9,11,15-trihydroxyprosta-5Z,13E-dien-1-oate  (cytosol)
   Genes: ''

15. RE2050, EC 1.14.99.1
   dioxygen + 2-Arachidonoylglycerol => 12-hydroperoxyeicosatetraenoate glyceryl ester  (cytosol)
   Genes: '5742;5743'

16. RE2050_Nucleus, EC 1.14.99.1
   dioxygen + 2-Arachidonoylglycerol => 12-hydroperoxyeicosatetraenoate glyceryl ester  (nucleus)
   Genes: '5742;5743'

17. RE2051_EndoplasmicReticulum, EC 3.1.3.4
   water + 1-lyso-2-arachidonoyl-phosphatidate <=> 2 proton + hydrogenphosphate + 2-Arachidonoylglycerol  (endoplasmic reticulum)
   Genes: '8611;8612;8613'

18. RE2050_EndoplasmicReticulum, EC 1.14.99.1
   dioxygen + 2-Arachidonoylglycerol => 12-hydroperoxyeicosatetraenoate glyceryl ester  (endoplasmic reticulum)
   Genes: '5742;5743'

19. RE2051_GolgiApparatus, EC 3.1.3.4
   water + 1-lyso-2-arachidonoyl-phosphatidate <=> 2 proton + hydrogenphosphate + 2-Arachidonoylglycerol  (Golgi apparatus)
   Genes: '8611;8612;8613'

20. RE2067, EC 3.1.-.-
   water + Prostaglandin PGE2 1-glyceryl ester <=> proton + Prostaglandin E2 + glycerol  (cytosol)
   Genes: '5207;5208'

21. RE2068, EC 3.1.-.-
   water + Prostaglandin PGE2 3-glyceryl ester <=> proton + Prostaglandin E2 + glycerol  (cytosol)
   Genes: '5207;5208'

22. RE2069
   proton + Prostaglandin E2 <=> water + Prostaglandin B2  (cytosol)
   Genes: ''

23. RE3567, EC 5.3.3.9
   Prostaglandin C2 <=> Prostaglandin B2  (cytosol)
   Genes: ''

24. RE2070
   Prostaglandin PGE2 glyceryl ester <=> water + Prostaglandin PGB2 glyceryl ester  (cytosol)
   Genes: ''

25. RE2078_Mitochondria, EC 4.2.1.-
   Prostaglandin E2 <=> water + Prostaglandin A2  (mitochondrion)
   Genes: ''

26. RE3554_Mitochondria, EC 2.5.1.18
   proton + Reduced glutathione + Prostaglandin A2 <=> S-(PGA2)-glutathione  (mitochondrion)
   Genes: '2938;2939;2940;2941;2944;2946;2947;2948;2949;2950;2952;2953;2954;4257;4258;4259;9446;119391;221357;373156'

27. RE2078_Peroxisome, EC 4.2.1.-
   Prostaglandin E2 <=> water + Prostaglandin A2  (peroxisome)
   Genes: ''

28. RE3554_Peroxisome, EC 2.5.1.18
   Reduced glutathione + Prostaglandin A2 <=> S-(PGA2)-glutathione  (peroxisome)
   Genes: '2938;2939;2940;2941;2944;2946;2947;2948;2949;2950;2952;2953;2954;4257;4258;4259;9446;119391;221357;373156'

29. RE2079_EndoplasmicReticulum
   proton + Prostaglandin D2 <=> water + Prostaglandin J2  (endoplasmic reticulum)
   Genes: ''

30. RE3421_EndoplasmicReticulum
   Prostaglandin J2 <=> delta12-Prostaglandin J2  (endoplasmic reticulum)
   Genes: ''

31. RE3524_EndoplasmicReticulum
   proton + Prostaglandin D2 <=> water + delta12-Prostaglandin J2  (endoplasmic reticulum)
   Genes: ''

32. RE3534_EndoplasmicReticulum, EC 2.5.1.18
   proton + Reduced glutathione + delta12-Prostaglandin J2 <=> S-(9-deoxy-delta9,12-PGD2)-glutathione  (endoplasmic reticulum)
   Genes: '2938;2939;2940;2941;2944;2946;2947;2948;2949;2950;2952;2953;2954;4257;4258;4259;9446;119391;221357;373156'

33. RE3533_EndoplasmicReticulum, EC 1.1.1.188, 2.5.1.18
   proton + Reduced glutathione + Prostaglandin J2 <=> S-(PGJ2)-glutathione  (endoplasmic reticulum)
   Genes: '8644;340811; 2938;2939;2940;2941;2944;2946;2947;2948;2949;2950;2952;2953;2954;4257;4258;4259;9446;119391;221357;373156'

34. RE2080
   Prostaglandin J2 <=> water + 15-deoxy-prostaglandin J2  (cytosol)
   Genes: ''

35. RE3423
   delta12-Prostaglandin J2 <=> water + 15-deoxy-prostaglandin J2  (cytosol)
   Genes: ''

36. RE2799_Mitochondria, EC 1.1.1.188
   Nicotinamide adenine dinucleotide phosphate + Prostaglandin F2alpha <=> proton + Nicotinamide adenine dinucleotide phosphate - reduced + Prostaglandin H2  (mitochondrion)
   Genes: '8644;340811'

37. RE2958
   water + proton + Prostaglandin I2 <=> 6-oxo-prostaglandin F1alpha  (endoplasmic reticulum)
   Genes: ''

38. RE3421_Mitochondria
   Prostaglandin J2 <=> delta12-Prostaglandin J2  (mitochondrion)
   Genes: ''

39. RE3534_Mitochondria, EC 2.5.1.18
   proton + Reduced glutathione + delta12-Prostaglandin J2 <=> S-(9-deoxy-delta9,12-PGD2)-glutathione  (mitochondrion)
   Genes: '2938;2939;2940;2941;2944;2946;2947;2948;2949;2950;2952;2953;2954;4257;4258;4259;9446;119391;221357;373156'

40. RE3421_Peroxisome
   Prostaglandin J2 <=> delta12-Prostaglandin J2  (peroxisome)
   Genes: ''

41. RE3534_Peroxisome, EC 2.5.1.18
   Reduced glutathione + delta12-Prostaglandin J2 <=> S-(9-deoxy-delta9,12-PGD2)-glutathione  (peroxisome)
   Genes: '2938;2939;2940;2941;2944;2946;2947;2948;2949;2950;2952;2953;2954;4257;4258;4259;9446;119391;221357;373156'

42. RE3422
   proton + Prostaglandin D2 <=> water + 15-deoxy-PGD2  (cytosol)
   Genes: ''

43. RE3477
   water [endoplasmic reticulum] + proton [endoplasmic reticulum] + Thromboxane A2 [endoplasmic reticulum] <=> Hydrogen [cytosol] + 11-dehydrothromboxane B2 [cytosol]
   Genes: ''

44. RE3532, EC 2.5.1.18
   proton + Reduced glutathione + 9-deoxy-delta12-PGD2 <=> S-(9-deoxy-delta12-PGD2)-glutathione  (cytosol)
   Genes: '2938;2939;2940;2941;2944;2946;2947;2948;2949;2950;2952;2953;2954;4257;4258;4259;9446;119391;221357;373156'

45. RE3537, EC 1.1.1.188
   proton + Nicotinamide adenine dinucleotide phosphate - reduced + S-(9-deoxy-delta12-PGD2)-glutathione <=> Nicotinamide adenine dinucleotide phosphate + S-(11-hydroxy-9-deoxy-delta12-PGD2)-glutathione  (cytosol)
   Genes: '8644;340811'

46. RE3532_Mitochondria, EC 2.5.1.18
   proton + Reduced glutathione + 9-deoxy-delta12-PGD2 <=> S-(9-deoxy-delta12-PGD2)-glutathione  (mitochondrion)
   Genes: '2938;2939;2940;2941;2944;2946;2947;2948;2949;2950;2952;2953;2954;4257;4258;4259;9446;119391;221357;373156'

47. RE3532_Peroxisome, EC 2.5.1.18
   Reduced glutathione + 9-deoxy-delta12-PGD2 <=> S-(9-deoxy-delta12-PGD2)-glutathione  (peroxisome)
   Genes: '2938;2939;2940;2941;2944;2946;2947;2948;2949;2950;2952;2953;2954;4257;4258;4259;9446;119391;221357;373156'

48. RE3533, EC 1.1.1.188, 2.5.1.18
   proton + Reduced glutathione + Prostaglandin J2 <=> S-(PGJ2)-glutathione  (cytosol)
   Genes: '8644;340811; 2938;2939;2940;2941;2944;2946;2947;2948;2949;2950;2952;2953;2954;4257;4258;4259;9446;119391;221357;373156'

49. RE3533_Mitochondria, EC 1.1.1.188, 2.5.1.18
   proton + Reduced glutathione + Prostaglandin J2 <=> S-(PGJ2)-glutathione  (mitochondrion)
   Genes: '8644;340811; 2938;2939;2940;2941;2944;2946;2947;2948;2949;2950;2952;2953;2954;4257;4258;4259;9446;119391;221357;373156'

50. RE3533_Peroxisome, EC 1.1.1.188, 2.5.1.18
   Reduced glutathione + Prostaglandin J2 <=> S-(PGJ2)-glutathione  (peroxisome)
   Genes: '8644;340811; 2938;2939;2940;2941;2944;2946;2947;2948;2949;2950;2952;2953;2954;4257;4258;4259;9446;119391;221357;373156'

51. RE3534, EC 2.5.1.18
   proton + Reduced glutathione + delta12-Prostaglandin J2 <=> S-(9-deoxy-delta9,12-PGD2)-glutathione  (cytosol)
   Genes: '2938;2939;2940;2941;2944;2946;2947;2948;2949;2950;2952;2953;2954;4257;4258;4259;9446;119391;221357;373156'

52. RE3536, EC 1.1.1.188
   proton + Nicotinamide adenine dinucleotide phosphate - reduced + S-(9-deoxy-delta9,12-PGD2)-glutathione <=> Nicotinamide adenine dinucleotide phosphate + S-(11-OH-9-deoxy-delta9,12-PGD2)-glutathione  (cytosol)
   Genes: '8644;340811'

53. RE3535_EndoplasmicReticulum
   3 proton + Prostaglandin D2 <=> water + 9-deoxy-delta12-PGD2  (endoplasmic reticulum)
   Genes: ''

54. RE3532_EndoplasmicReticulum, EC 2.5.1.18
   proton + Reduced glutathione + 9-deoxy-delta12-PGD2 <=> S-(9-deoxy-delta12-PGD2)-glutathione  (endoplasmic reticulum)
   Genes: '2938;2939;2940;2941;2944;2946;2947;2948;2949;2950;2952;2953;2954;4257;4258;4259;9446;119391;221357;373156'

55. RE3554, EC 2.5.1.18
   proton + Reduced glutathione + Prostaglandin A2 <=> S-(PGA2)-glutathione  (cytosol)
   Genes: '2938;2939;2940;2941;2944;2946;2947;2948;2949;2950;2952;2953;2954;4257;4258;4259;9446;119391;221357;373156'

56. RE3554_EndoplasmicReticulum, EC 2.5.1.18
   proton + Reduced glutathione + Prostaglandin A2 <=> S-(PGA2)-glutathione  (endoplasmic reticulum)
   Genes: '2938;2939;2940;2941;2944;2946;2947;2948;2949;2950;2952;2953;2954;4257;4258;4259;9446;119391;221357;373156'

57. RE3557_EndoplasmicReticulum, EC 2.5.1.18
   proton + Reduced glutathione + Prostaglandin A1 <=> S-(PGA1)-glutathione  (endoplasmic reticulum)
   Genes: '2938;2939;2940;2941;2944;2946;2947;2948;2949;2950;2952;2953;2954;4257;4258;4259;9446;119391;221357;373156'

58. RE3557_Mitochondria, EC 2.5.1.18
   proton + Reduced glutathione + Prostaglandin A1 <=> S-(PGA1)-glutathione  (mitochondrion)
   Genes: '2938;2939;2940;2941;2944;2946;2947;2948;2949;2950;2952;2953;2954;4257;4258;4259;9446;119391;221357;373156'

59. RE3557_Peroxisome, EC 2.5.1.18
   Reduced glutathione + Prostaglandin A1 <=> S-(PGA1)-glutathione  (peroxisome)
   Genes: '2938;2939;2940;2941;2944;2946;2947;2948;2949;2950;2952;2953;2954;4257;4258;4259;9446;119391;221357;373156'

60. RE3566, EC 5.3.-.-
   Prostaglandin A2 <=> Prostaglandin C2  (cytosol)
   Genes: '3283;3284;5034'

61. RE3568, EC 4.2.1.-
   proton + Prostaglandin E1 <=> water + Prostaglandin A1  (cytosol)
   Genes: ''

62. RE3556, EC 5.3.-.-
   Prostaglandin A1 <=> Prostaglandin C1  (cytosol)
   Genes: '3283;3284;5034'

63. RE3565, EC 5.3.3.9
   Prostaglandin C1 <=> Prostaglandin B1  (cytosol)
   Genes: ''

64. RE3557, EC 2.5.1.18
   proton + Reduced glutathione + Prostaglandin A1 <=> S-(PGA1)-glutathione  (cytosol)
   Genes: '2938;2939;2940;2941;2944;2946;2947;2948;2949;2950;2952;2953;2954;4257;4258;4259;9446;119391;221357;373156'

Subsystem: Prostaglandin formation from arachidonate